Chloroalkane and chloroalkene degradation - Bradyrhizobium sp. NDS-1
KEGG pathway bran00625
Organism: Bradyrhizobium sp. NDS-1 (Prokaryotes > Bacteria > Alphaproteobacteria > Bradyrhizobium)
Genes are placed on KEGG's reference pathway by orthology. The organism may not use every step.
Only part of this genome's gene assignments is listed here.
Class: Metabolism > Xenobiotics biodegradation and metabolism

Reactions:
Acetylene => Ethylene. Acetylene + Reduced ferredoxin + 2 H+ + ATP + H2O <=> Ethylene + Oxidized ferredoxin + ADP + Orthophosphate (R05496, EC 1.18.6.1). Catalysed by nitrogenase molybdenum-iron protein alpha chain: nifD (RX330_09965); nitrogenase iron protein NifH: nifH (RX330_10445).
